Genome-scale model of Yarrowia lipolytica W29 (Ampholyt/ppa-yli-comparison): Pentose and glucuronate interconversions
Organism: Yarrowia lipolytica
14 reactions and 16 genes.

1. D-arabinose-5-phosphate aldose-ketose-isomerase
   D-ribulose 5-phosphate_C5H11O8P ⇌ D-Arabinose 5-phosphate  (cytosol)

2. ATP:D-arabinose 5-phosphotransferase
   ATP_C10H16N5O13P3 + D-arabinose_C5H10O5 ⇌ ADP_C10H15N5O10P2 + D-Arabinose 5-phosphate  (cytosol)

3. erythrose kinase
   D-erythrose 4-phosphate_C4H9O7P + ADP_C10H15N5O10P2 ⇌ ATP_C10H16N5O13P3 + erythrose  (cytosol)

4. xylulokinase
   ATP_C10H16N5O13P3 + D-xylulose_C5H10O5 → H+_p+1 + ADP_C10H15N5O10P2 + D-xylulose 5-phosphate_C5H11O8P  (cytosol)
   Genes: COBRAProtein678 [YALI1F14583g]

5. arabinose reductase, EC 1.1.1.21
   H+_p+1 + NADPH_C21H30N7O17P3 + L-arabinose_C5H10O5 → NADP(+)_C21H28N7O17P3 + L-arabinitol_C5H12O5  (cytosol)
   Genes: COBRAProtein133 [YALI1D09870g]

6. D-arabinose 1-dehydrogenase (NADP), EC 1.1.1.117
   NADP(+)_C21H28N7O17P3 + D-arabinose_C5H10O5 → H+_p+1 + NADPH_C21H30N7O17P3 + D-arabinono-1,4-lactone_C5H8O5  (cytosol)
   Genes: COBRAProtein125 [YALI1A21000g] or COBRAProtein124 [YALI1A15863g] or COBRAProtein126 [YALI1B09211g] or COBRAProtein128 [YALI1B28394g] or COBRAProtein130 [YALI1C12619g] or COBRAProtein131 [YALI1C18771g] or COBRAProtein132 [YALI1D05111g] or COBRAProtein134 [YALI1E22041g] or COBRAProtein135 [YALI1F10224g]

7. xylose reductase, EC 1.1.1.21
   H+_p+1 + NADPH_C21H30N7O17P3 + D-xylose_C5H10O5 → NADP(+)_C21H28N7O17P3 + xylitol_C5H12O5  (cytosol)
   Genes: COBRAProtein133 [YALI1D09870g]

8. xylitol dehydrogenase (D-xyulose-forming), EC 1.1.1.9
   NAD_C21H27N7O14P2 + xylitol_C5H12O5 → H+_p+1 + NADH_C21H29N7O14P2 + D-xylulose_C5H10O5  (cytosol)
   Genes: COBRAProtein140 [YALI1E15452g]

9. arabinitol dehydrogenase, EC 1.1.1.11
   H+_p+1 + NADH_C21H29N7O14P2 + D-xylulose_C5H10O5 ⇌ NAD_C21H27N7O14P2 + D-arabinitol  (cytosol)

10. D-arabinose 1-dehydrogenase (NAD), EC 1.1.1.116
   NAD_C21H27N7O14P2 + D-arabinose_C5H10O5 → H+_p+1 + NADH_C21H29N7O14P2 + D-arabinono-1,4-lactone_C5H8O5  (cytosol)
   Genes: COBRAProtein266 [YALI1F38466g]

11. UDP-glucose:NAD+ 6-oxidoreductase, EC 1.1.1.22
   UDP-D-glucose_C15H22N2O17P2 + H2O_H2O + 2 NAD_C21H27N7O14P2 ⇌ 3 H+_p+1 + 2 NADH_C21H29N7O14P2 + UDP-D-glucuronate  (cytosol)
   Genes: COBRAProtein958 [YALI1D02781g]

12. erythrose reductase, EC 1.1.1.21
   H+_p+1 + NADH_C21H29N7O14P2 + erythrose ⇌ NAD_C21H27N7O14P2 + erythritol  (cytosol)

13. D-arabinitol:NAD+ 2-oxidoreductase
   NAD_C21H27N7O14P2 + D-arabinitol ⇌ H+_p+1 + NADH_C21H29N7O14P2 + D-arabinose_C5H10O5  (cytosol)
   Genes: COBRAProtein1038 [YALI1F03452g]

14. D-arabinono-1,4-lactone oxidase, EC 1.1.3.37
   oxygen_O2 + D-arabinono-1,4-lactone_C5H8O5 ⇌ hydrogen peroxide_H2O2 + dehydro-D-arabinono-1,4-lactone_C5H5O5  (cytosol)
   Genes: COBRAProtein265 [YALI1A22228g]

Genes: COBRAProtein133, COBRAProtein265, COBRAProtein266, COBRAProtein125, COBRAProtein124, COBRAProtein126, COBRAProtein128, COBRAProtein130, COBRAProtein131, COBRAProtein132, COBRAProtein134, COBRAProtein135, COBRAProtein140, COBRAProtein678, COBRAProtein958, COBRAProtein1038